Gut microbiome atlas model msp_0168: Sphingolipid metabolism
Organism: Firmicutes bacterium CAG:194 (metagenomic species pangenome msp_0168)
6 reactions.
The model file names no subsystems; reactions are grouped by the subsystem or pathway that their identifiers have in BiGG, VMH, KEGG or MetaCyc, so a group may be only a fragment of its pathway.

1. beta-D-Galactosyl-1,4-beta-D-glucosylceramide galactohydrolase (rxn02409), EC 3.2.1.23
   H2O + LacCer -> beta D-Galactose + Glucocerebroside  (cytosol)

2. D-Glucosyl-N-acylsphingosine glucohydrolase (rxn01089), EC 3.2.1.45
   H2O + Glucocerebroside -> D-Glucose + Ceramide  (cytosol)

3. Acylneuraminyl hydrolase (rxn02821), EC 3.2.1.18
   H2O + GM4 -> Neu5Ac + Cerebroside  (cytosol)

4. Sulfatide sulfohydrolase (rxn06798), EC 3.1.6.1, 3.1.6.8
   H2O + Sulfatide -> Sulfate + H+ + Cerebroside  (cytosol)

5. beta-D-Galactosyl-1,4-beta-D-glucosylceramide galactohydrolase (rxn11567), EC 3.2.1.23
   H2O + LacCer -> Galactose + Glucocerebroside  (cytosol)

6. Digalactosylceramide galactohydrolase (rxn11587), EC 3.2.1.22
   H2O + Digalactosylceramide -> Galactose + Cerebroside  (cytosol)